One subsystem of Achromobacter xylosoxidans GCA_900009125.1 (cristalzucsd/Achromobacter_xylosoxidans), a genome-scale metabolic model of Achromobacter xylosoxidans: 43 reactions and 41 genes.
The model file names no subsystems; reactions are grouped by the subsystem or pathway that their identifiers have in BiGG, VMH, KEGG or MetaCyc, so a group may be only a fragment of its pathway.

- Dodecanoyl-CoA (n-C12:0CoA) + FAD <-> FADH2 + Trans-Dodec-2-enoyl-CoA in the cytoplasm. Acyl-CoA dehydrogenase (dodecanoyl-CoA) (EC 1.3.99.3, 1.3.99.-, 1.3.3.6, 1.3.8.8, 1.3.8.7), encoded by G_CUR71722__46__1 or G_CUR76916__46__1 or G_CUR78822__46__1.
- (S)-3-Hydroxydodecanoyl-CoA <-> H2O + Trans-Dodec-2-enoyl-CoA in the cytoplasm. 3-hydroxyacyl-CoA dehydratase (3-hydroxydodecanoyl-CoA) (EC 4.2.1.17, 4.2.1.74), encoded by G_CUR72179__46__1 or G_CUR72178__46__1 or G_CUR72023__46__1 or G_CUR71736__46__1 or G_CUR71720__46__1 or G_CUR75086__46__1 or G_CUR76076__46__1 or G_CUR76913__46__1 or G_CUR77166__46__1 or G_CUR77458__46__1 or G_CUR78368__46__1 or G_CUR78394__46__1 or G_CUR74019__46__1.
- Octanoyl-CoA (n-C8:0CoA) + FAD <-> FADH2 + Trans-Oct-2-enoyl-CoA in the cytoplasm. Acyl-CoA dehydrogenase (octanoyl-CoA) (EC 1.3.99.3, 1.3.99.-, 1.3.3.6, 1.3.8.8, 1.3.8.7), encoded by G_CUR71722__46__1 or G_CUR76916__46__1 or G_CUR78822__46__1.
- (S)-3-Hydroxyoctanoyl-CoA <-> H2O + Trans-Oct-2-enoyl-CoA in the cytoplasm. 3-hydroxyacyl-CoA dehydratase (3-hydroxyoctanoyl-CoA) (EC 4.2.1.17, 4.2.1.74), encoded by G_CUR72179__46__1 or G_CUR72178__46__1 or G_CUR72178__46__1 or G_CUR72023__46__1 or G_CUR72023__46__1 or G_CUR72023__46__1 or G_CUR75086__46__1 or G_CUR75086__46__1 or G_CUR76913__46__1 or G_CUR77166__46__1 or G_CUR77166__46__1 or G_CUR78368__46__1 or G_CUR78371__46__1 or G_CUR78394__46__1 or G_CUR74019__46__1.
- Tetradecanoyl-CoA (n-C14:0CoA) + FAD <-> FADH2 + Trans-Tetradec-2-enoyl-CoA in the cytoplasm. Acyl-CoA dehydrogenase (tetradecanoyl-CoA) (EC 1.3.99.3, 1.3.8.9, 1.3.99.-, 1.3.3.6, 1.3.8.8, 1.3.8.7), encoded by G_CUR71722__46__1 or G_CUR76916__46__1 or G_CUR78822__46__1.
- (S)-3-Hydroxytetradecanoyl-CoA <-> H2O + Trans-Tetradec-2-enoyl-CoA in the cytoplasm. 3-hydroxyacyl-CoA dehydratase (3-hydroxytetradecanoyl-CoA) (EC 4.2.1.17, 4.2.1.74), no gene assigned.
- Tetradecenoyl-CoA (n-C14:1CoA) <-> Trans-Tetradec-2-enoyl-CoA in the cytoplasm. 3-cis-2-trans-enoyl-CoA isomerase (EC 5.3.3.8), encoded by G_CUR78368__46__1.
- H+ + 3-Oxooctadecanoyl-CoA + NADH <-> (S)-3-Hydroxyoctadecanoyl-CoA + NAD+ in the cytoplasm. 3-hydroxyacyl-CoA dehydrogenase (3-oxooctadecanoyl-CoA), peroxisomal (EC 1.1.1.35), encoded by G_CUR72173__46__1 or G_CUR75064__46__1 or G_CUR78371__46__1 or G_CUR78896__46__1.
- (S)-3-Hydroxyoctadecanoyl-CoA <-> Trans-Octadec-2-enoyl-CoA + H2O in the cytoplasm. 3-hydroxyacyl-CoA dehydratase (3-hydroxyoctadecanoyl-CoA) (EC 4.2.1.134, 4.2.1.17), encoded by G_CUR72179__46__1 or G_CUR72178__46__1 or G_CUR72023__46__1 or G_CUR71736__46__1 or G_CUR71720__46__1 or G_CUR75086__46__1 or G_CUR76076__46__1 or G_CUR76913__46__1 or G_CUR77166__46__1 or G_CUR77458__46__1 or G_CUR78368__46__1 or G_CUR78394__46__1 or G_CUR74019__46__1.
- Octadecenoyl-CoA (n-C18:1CoA) <-> Trans-Octadec-2-enoyl-CoA in the cytoplasm. 3-cis-2-trans-enoyl-CoA isomerase (EC 5.3.3.8), encoded by G_CUR78368__46__1.
- Stearoyl-CoA (n-C18:0CoA) + FAD <-> FADH2 + Trans-Octadec-2-enoyl-CoA in the cytoplasm. Acyl-CoA dehydrogenase (octadecanoyl-CoA), encoded by G_CUR78364__46__1.
- Hexadecenoyl-CoA (n-C16:1CoA) <-> Trans-Hexadec-2-enoyl-CoA in the cytoplasm. 3-cis-2-trans-enoyl-CoA isomerase (EC 5.3.3.8), encoded by G_CUR78368__46__1.
- Palmitoyl-CoA (n-C16:0CoA) + FAD <-> FADH2 + Trans-Hexadec-2-enoyl-CoA in the cytoplasm. Acyl-CoA dehydrogenase (hexadecanoyl-CoA) (EC 1.3.99.3, 1.3.8.9, 1.3.99.-, 1.3.3.6, 1.3.8.8, 1.3.8.7), encoded by G_CUR71722__46__1 or G_CUR76916__46__1 or G_CUR78822__46__1.
- (S)-3-Hydroxyhexadecanoyl-CoA <-> H2O + Trans-Hexadec-2-enoyl-CoA in the cytoplasm. 3-hydroxyacyl-CoA dehydratase (3-hydroxyhexadecanoyl-CoA) (EC 4.2.1.17, 4.2.1.74), encoded by G_CUR78368__46__1.
- 3-Oxooctadecanoyl-CoA + CoA <-> Acetyl-CoA + Palmitoyl-CoA (n-C16:0CoA) in the cytoplasm. Acetyl-CoA acyltransferase (hexadecanoyl-CoA), (r), encoded by G_CUR78366__46__1 or G_CUR77653__46__1.
- Acetyl-CoA + ATP + Bicarbonate -> H+ + ADP + Phosphate + Malonyl CoA in the cytoplasm. Acetyl-CoA carboxylase (EC 6.4.1.2), encoded by (G_CUR71213__46__1 and G_CUR78450__46__1) or G_CUR71976__46__1 or G_CUR72395__46__1.
- Malonyl CoA + Acyl carrier protein <-> Malonyl-[acyl-carrier protein] + CoA in the cytoplasm. Malonyl-CoA-ACP transacylase (EC 2.3.1.85, 2.3.1.86, 2.3.1.0, 2.3.1.39, 2.3.1.-), encoded by G_CUR71199__46__1.
- H+ + Acetyl-ACP + Malonyl-[acyl-carrier protein] -> Acetoacetyl-ACP + CO2 + Acyl carrier protein in the cytoplasm. Beta-ketoacyl-ACP synthase (EC 2.3.1.180, 2.3.1.85, 2.3.1.86, 2.3.1.179, 2.3.1.-, 2.3.1.41), encoded by G_CUR71196__46__1.
- Acetyl-CoA + Acyl carrier protein <-> Acetyl-ACP + CoA in the cytoplasm. Acetyl-CoA ACP transacylase (EC 2.3.1.180, 2.3.1.85, 2.3.1.86, 2.3.1.179, 2.3.1.-, 2.3.1.38, 2.3.1.41), encoded by G_CUR71196__46__1 or G_CUR71200__46__1 or G_CUR74869__46__1.
- H+ + Malonyl-[acyl-carrier protein] -> Acetyl-ACP + CO2 in the cytoplasm. Malonyl-ACP decarboxylase (EC 4.1.1.87), encoded by G_CUR71196__46__1.
- H+ + Acetyl-CoA + Malonyl-[acyl-carrier protein] -> Acetoacetyl-ACP + CoA + CO2 in the cytoplasm. Beta-ketoacyl-ACP synthase (2) (EC 2.3.1.180), encoded by G_CUR71200__46__1.
- Acetyl-CoA + Tetradecanoyl-CoA (n-C14:0CoA) <-> 3-Oxohexadecanoyl-CoA + CoA in the cytoplasm. Acetyl-CoA C-acyltransferase (tetradecanoyl-CoA) (r) (EC 2.3.1.9, 2.3.1.16, 2.3.1.155), encoded by G_CUR72489__46__1 or G_CUR75136__46__1 or G_CUR76915__46__1 or G_CUR77942__46__1 or G_CUR77955__46__1 or G_CUR78366__46__1 or G_CUR78373__46__1 or G_CUR78820__46__1 or G_CUR77653__46__1.
- 3-Oxohexadecanoyl-CoA + H+ + NADH <-> NAD+ + (S)-3-Hydroxyhexadecanoyl-CoA in the cytoplasm. 3-hydroxyacyl-CoA dehydrogenase (3-oxohexadecanoyl-CoA) (EC 1.1.1.35, 1.1.1.211), encoded by G_CUR72173__46__1 or G_CUR75064__46__1 or G_CUR76913__46__1 or G_CUR76913__46__1 or G_CUR78371__46__1 or G_CUR78896__46__1.
- Acetyl-CoA + Butanoyl-CoA <-> 3-Oxohexanoyl-CoA + CoA in the cytoplasm. Acetyl-CoA C-acyltransferase (butanoyl-CoA) (r) (EC 2.3.1.9, 2.3.1.16), encoded by G_CUR72489__46__1 or G_CUR75136__46__1 or G_CUR76915__46__1 or G_CUR77942__46__1 or G_CUR77955__46__1 or G_CUR78366__46__1 or G_CUR78373__46__1 or G_CUR78820__46__1 or G_CUR77653__46__1.
- H+ + 3-Oxohexanoyl-CoA + NADH <-> NAD+ + (S)-3-Hydroxyhexanoyl-CoA in the cytoplasm. 3-hydroxyacyl-CoA dehydrogenase (3-oxohexanoyl-CoA) (EC 1.1.1.35, 1.1.1.211), encoded by G_CUR72173__46__1 or G_CUR75064__46__1 or G_CUR78371__46__1 or G_CUR78896__46__1.
- (S)-3-Hydroxyhexanoyl-CoA <-> Trans-Hex-2-enoyl-CoA + H2O in the cytoplasm. 3-hydroxyacyl-CoA dehydratase (3-hydroxyhexanoyl-CoA) (EC 4.2.1.17, 4.2.1.74), encoded by G_CUR72179__46__1 or G_CUR72178__46__1 or G_CUR72178__46__1 or G_CUR72023__46__1 or G_CUR72023__46__1 or G_CUR72023__46__1 or G_CUR75086__46__1 or G_CUR75086__46__1 or G_CUR76913__46__1 or G_CUR77166__46__1 or G_CUR77166__46__1 or G_CUR78368__46__1 or G_CUR78371__46__1 or G_CUR78394__46__1 or G_CUR74019__46__1.
- Hexanoyl-CoA (n-C6:0CoA) + FAD <-> FADH2 + Trans-Hex-2-enoyl-CoA in the cytoplasm. Acyl-CoA dehydrogenase (hexanoyl-CoA) (EC 1.3.99.3), encoded by G_CUR78364__46__1.
- Acetyl-CoA + Octanoyl-CoA (n-C8:0CoA) <-> 3-Oxodecanoyl-CoA + CoA in the cytoplasm. Acetyl-CoA C-acyltransferase (octanoyl-CoA) (r) (EC 2.3.1.9, 2.3.1.16), encoded by G_CUR72489__46__1 or G_CUR75136__46__1 or G_CUR76915__46__1 or G_CUR77942__46__1 or G_CUR77955__46__1 or G_CUR78366__46__1 or G_CUR78373__46__1 or G_CUR78820__46__1 or G_CUR77653__46__1.
- H+ + 3-Oxodecanoyl-CoA + NADH <-> NAD+ + (S)-3-Hydroxydecanoyl-CoA in the cytoplasm. 3-hydroxyacyl-CoA dehydrogenase (3-oxodecanoyl-CoA) (EC 1.1.1.35, 1.1.1.211), encoded by G_CUR72173__46__1 or G_CUR75064__46__1 or G_CUR76913__46__1 or G_CUR76913__46__1 or G_CUR78371__46__1 or G_CUR78896__46__1.
- (S)-3-Hydroxydecanoyl-CoA <-> Trans-Dec-2-enoyl-CoA + H2O in the cytoplasm. 3-hydroxyacyl-CoA dehydratase (3-hydroxydecanoyl-CoA) (EC 4.2.1.17, 4.2.1.74), no gene assigned.
- Decanoyl-CoA (n-C10:0CoA) + FAD <-> FADH2 + Trans-Dec-2-enoyl-CoA in the cytoplasm. Acyl-CoA dehydrogenase (decanoyl-CoA) (EC 1.3.99.3), encoded by G_CUR78364__46__1.
- Acetyl-CoA + Dodecanoyl-CoA (n-C12:0CoA) <-> 3-Oxotetradecanoyl-CoA + CoA in the cytoplasm. Acetyl-CoA C-acyltransferase (dodecanoyl-CoA) (r) (EC 2.3.1.9, 2.3.1.16), encoded by G_CUR72489__46__1 or G_CUR75136__46__1 or G_CUR76915__46__1 or G_CUR77942__46__1 or G_CUR77955__46__1 or G_CUR78366__46__1 or G_CUR78373__46__1 or G_CUR78820__46__1 or G_CUR77653__46__1.
- H+ + 3-Oxotetradecanoyl-CoA + NADH <-> NAD+ + (S)-3-Hydroxytetradecanoyl-CoA in the cytoplasm. 3-hydroxyacyl-CoA dehydrogenase (3-oxotetradecanoyl-CoA) (EC 1.1.1.35, 1.1.1.211), encoded by G_CUR72173__46__1 or G_CUR75064__46__1 or G_CUR76913__46__1 or G_CUR76913__46__1 or G_CUR78371__46__1 or G_CUR78896__46__1.
- Acetyl-CoA + Oxalate <-> Acetate + Oxalyl-CoA in the cytoplasm. Acetyl-CoA:oxalate CoA-transferase, encoded by G_CUR72174__46__1.
- 2 Acetyl-CoA <-> Acetoacetyl-CoA + CoA in the cytoplasm. Acetyl-CoA C-acetyltransferase (EC 2.3.1.9), encoded by G_CUR77653__46__1.
- H+ + Acetoacetyl-CoA + NADH <-> (S)-3-Hydroxybutanoyl-CoA + NAD+ in the cytoplasm. 3-hydroxyacyl-CoA dehydrogenase (acetoacetyl-CoA) (EC 1.1.1.35), encoded by G_CUR72173__46__1 or G_CUR75064__46__1 or G_CUR78371__46__1 or G_CUR78896__46__1 or G_CUR76913__46__1 or G_CUR77677__46__1 or G_CUR78368__46__1.
- (S)-3-Hydroxybutanoyl-CoA <-> H2O + Crotonoyl-CoA in the cytoplasm. 3-hydroxyacyl-CoA dehydratase (3-hydroxybutanoyl-CoA) (EC 4.2.1.150, 4.2.1.17, 4.2.1.55), encoded by G_CUR72179__46__1 or G_CUR72178__46__1 or G_CUR72178__46__1 or G_CUR72023__46__1 or G_CUR72023__46__1 or G_CUR72023__46__1 or G_CUR75086__46__1 or G_CUR75086__46__1 or G_CUR76913__46__1 or G_CUR77166__46__1 or G_CUR77166__46__1 or G_CUR78368__46__1 or G_CUR78371__46__1 or G_CUR78394__46__1 or G_CUR74019__46__1.
- FADH2 + Crotonoyl-CoA -> Butanoyl-CoA + FAD in the cytoplasm. Acyl-CoA dehydrogenase (butanoyl-CoA), encoded by G_CUR75673__46__1.
- Butanoyl-CoA + FAD -> FADH2 + Crotonoyl-CoA in the cytoplasm. Acyl-CoA dehydrogenase (butanoyl-CoA) (EC 1.3.99.3, 1.3.8.1, 1.3.99.-, 1.3.3.6, 1.3.8.7), encoded by G_CUR75673__46__1.
- Acetyl-CoA + Decanoyl-CoA (n-C10:0CoA) <-> 3-Oxododecanoyl-CoA + CoA in the cytoplasm. Acetyl-CoA C-acyltransferase (decanoyl-CoA) (r) (EC 2.3.1.9), encoded by G_CUR77653__46__1.
- H+ + 3-Oxododecanoyl-CoA + NADH <-> NAD+ + (S)-3-Hydroxydodecanoyl-CoA in the cytoplasm. 3-hydroxyacyl-CoA dehydrogenase (3-oxododecanoyl-CoA) (EC 1.1.1.35, 1.1.1.211), encoded by G_CUR72173__46__1 or G_CUR75064__46__1 or G_CUR76913__46__1 or G_CUR76913__46__1 or G_CUR78371__46__1 or G_CUR78896__46__1.
- Acetyl-CoA + Hexanoyl-CoA (n-C6:0CoA) <-> 3-Oxooctanoyl-CoA + CoA in the cytoplasm. Acetyl-CoA C-acyltransferase (hexanoyl-CoA) (r) (EC 2.3.1.9), encoded by G_CUR77653__46__1.
- H+ + 3-Oxooctanoyl-CoA + NADH <-> NAD+ + (S)-3-Hydroxyoctanoyl-CoA in the cytoplasm. 3-hydroxyacyl-CoA dehydrogenase (3-oxooctanoyl-CoA) (EC 1.1.1.35, 1.1.1.211), encoded by G_CUR72173__46__1 or G_CUR75064__46__1 or G_CUR76913__46__1 or G_CUR78368__46__1 or G_CUR78371__46__1 or G_CUR78896__46__1.

Genes: G_CUR71213__46__1, G_CUR78450__46__1, G_CUR71976__46__1, G_CUR72395__46__1, G_CUR71196__46__1, G_CUR72173__46__1, G_CUR75064__46__1, G_CUR76913__46__1, G_CUR78371__46__1, G_CUR78896__46__1, G_CUR72179__46__1, G_CUR72178__46__1, G_CUR72023__46__1, G_CUR75086__46__1, G_CUR77166__46__1, G_CUR78368__46__1, G_CUR78394__46__1, G_CUR74019__46__1, G_CUR71200__46__1, G_CUR74869__46__1, G_CUR72489__46__1, G_CUR75136__46__1, G_CUR76915__46__1, G_CUR77942__46__1, G_CUR77955__46__1, G_CUR78366__46__1, G_CUR78373__46__1, G_CUR78820__46__1, G_CUR77653__46__1, G_CUR71736__46__1, G_CUR71720__46__1, G_CUR76076__46__1, G_CUR77458__46__1, G_CUR77677__46__1, G_CUR71722__46__1, G_CUR76916__46__1, G_CUR78822__46__1, G_CUR75673__46__1, G_CUR72174__46__1, G_CUR71199__46__1, G_CUR78364__46__1

Subsystem: Membrane Lipid Metabolism